One subsystem of SRR9206208.asm1 (Gibbons-Lab/2021_microbiome_course_data), a genome-scale metabolic model of an organism or community that the file does not name: 7 reactions and 6 genes.
The model file names no subsystems; reactions are grouped by the subsystem or pathway that their identifiers have in BiGG, VMH, KEGG or MetaCyc, so a group may be only a fragment of its pathway.

reaction | equation | compartment | EC | gene rule | PMID
GABA transport via ABC system  periplasm | 4-Aminobutanoate [periplasm] + ATP [cytosol] + H2O [cytosol] => 4-Aminobutanoate [cytosol] + ADP [cytosol] + H+ [cytosol] + Phosphate [cytosol] | several | - | k141_36_226 | -
L Alaninylglutamate  LalaLglu  transport via ABC system  periplasm | L-alanine-L-glutamate [periplasm] + ATP [cytosol] + H2O [cytosol] => L-alanine-L-glutamate [cytosol] + ADP [cytosol] + H+ [cytosol] + Phosphate [cytosol] | several | - | k141_72_114 | -
Carnosine transport via ABC system  periplasm | ATP [cytosol] + L-Carnosine [periplasm] + H2O [cytosol] => ADP [cytosol] + L-Carnosine [cytosol] + H+ [cytosol] + Phosphate [cytosol] | several | - | k141_72_114 | -
Phenylacetaldehyde transport via ABC system  periplasm | ATP [cytosol] + H2O [cytosol] + Phenylacetaldehyde [periplasm] => ADP [cytosol] + H+ [cytosol] + Phenylacetaldehyde [cytosol] + Phosphate [cytosol] | several | - | k141_20_134 | -
Phenyl ethylamine transport via ABC system  periplasm | ATP [cytosol] + H2O [cytosol] + Phenethylamine [periplasm] => ADP [cytosol] + H+ [cytosol] + Phenethylamine [cytosol] + Phosphate [cytosol] | several | - | k141_20_134 | -
Siroheme transport via ABC system  periplasm to cytosol | ATP [cytosol] + H2O [cytosol] + Siroheme [periplasm] => ADP [cytosol] + H+ [cytosol] + Phosphate [cytosol] + Siroheme [cytosol] | several | - | k141_15_81 and k141_64_13 | -
Urea transport via ABC system (periplasm) | ATP [cytosol] + H2O [cytosol] + Urea [periplasm] => ADP [cytosol] + H+ [cytosol] + Phosphate [cytosol] + Urea [cytosol] | several | - | k141_15_29 | -

Genes: k141_36_226, k141_72_114, k141_20_134, k141_15_81, k141_64_13, k141_15_29

Subsystem: Transport, ABC system